Pantothenate and CoA biosynthesis in Salmonella schwarzengrund (strain CVM19633)
Subsystem of Path2Models BMID000000141821, a genome-scale metabolic model of Salmonella schwarzengrund (strain CVM19633). It holds 21 reactions and 43 genes.
The model assigns no subsystems; reactions are grouped by the KEGG pathway of their KEGG reaction, so a group may be only a fragment of its pathway. Arrows are two-way because the pipeline did not curate directions.

reaction | equation | compartment | EC | gene rule | PMID
pyruvate:pyruvate acetaldehydetransferase (decarboxylating) | H(+) + 2 pyruvate <-> CO(2) + 2-acetyllactate | intracellular | 2.2.1.6, 4.1.3.18 | SeSA_A0132 or SeSA_A0133 or SeSA_A4005 or SeSA_A4006 or SeSA_A4111 or SeSA_A4112 or MetaCyc_GH9O_146_MONOMER or MetaCyc_GH9O_147_MONOMER or MetaCyc_GH9O_4707_MONOMER or MetaCyc_GH9O_4708_MONOMER or MetaCyc_GH9O_4836_MONOMER or MetaCyc_GH9O_4837_MONOMER | -
2,3-Dihydroxy-3-methylbutanoate:NADP+ oxidoreductase (isomerizing) | H(+) + 2-acetyllactate + NADPH <-> NADP(+) + 2,3-dihydroxy-3-methylbutanoate | intracellular | 1.1.1.86 | SeSA_A4119 or MetaCyc_GH9O_4844_MONOMER | -
2,3-Dihydroxy-3-methylbutanoate hydro-lyase | 2,3-dihydroxy-3-methylbutanoate <-> H2O + 3-methyl-2-oxobutanoate | intracellular | 4.2.1.9 | SeSA_A4114 or MetaCyc_GH9O_4839_MONOMER | -
L-Valine:2-oxoglutarate aminotransferase | 3-methyl-2-oxobutanoate + L-glutamate <-> L-valine zwitterion + 2-oxoglutarate | intracellular | 2.6.1.42, 2.6.1.6 | SeSA_A4113 or SeSA_A2559 or SeSA_A3863 or MetaCyc_GH9O_4838_MONOMER | -
5,10-Methylenetetrahydrofolate:3-methyl-2-oxobutanoate hydroxymethyltransferase | (6R)-5,10-methylenetetrahydrofolate + H2O + 3-methyl-2-oxobutanoate <-> (6S)-5,6,7,8-tetrahydrofolate + 2-dehydropantoate | intracellular | 2.1.2.11 | SeSA_A0202 or MetaCyc_GH9O_224_MONOMER | -
(R)-Pantoate:NADP+ 2-oxidoreductase | H(+) + NADPH + 2-dehydropantoate <-> NADP(+) + (R)-pantoate | intracellular | 1.1.1.169 | SeSA_A0494 or SeSA_A2816 or MetaCyc_GH9O_351_MONOMER | -
(R)-Pantoate:beta-alanine ligase (AMP-forming) | H(+) + diphosphate(3-) + AMP + (R)-pantothenate <-> beta-alanine zwitterion + ATP + (R)-pantoate | intracellular | 6.3.2.1 | SeSA_A0201 or MetaCyc_GH9O_222_MONOMER | -
L-aspartate 1-carboxy-lyase (beta-alanine-forming) | H(+) + L-aspartate(1-) <-> CO(2) + beta-alanine zwitterion | intracellular | 4.1.1.11, 4.1.1.15 | SeSA_A0200 or MetaCyc_GH9O_221_MONOMER | -
Pantothenate amidohydrolase | H2O + (R)-pantothenate <-> beta-alanine zwitterion + (R)-pantoate | intracellular | 3.5.1.22 | SeSA_A0201 | -
(R)-4-phosphopantoate:beta-alanine ligase (AMP-forming) | H(+) + diphosphate(3-) + AMP + (R)-4'-phosphopantothenate <-> beta-alanine zwitterion + (R)-4-phosphonatopantoate + ATP | intracellular | 6.3.2.36 | MetaCyc_GH9O_4618_MONOMER | -
N-[(R)-4'-Phosphopantothenoyl]-L-cysteine carboxy-lyase | H(+) + N-[(R)-4-phosphonatopantothenoyl]-L-cysteinate <-> CO(2) + D-pantetheine 4'-phosphate | intracellular | 4.1.1.36 | MetaCyc_GH9O_4618_MONOMER | -
[Acyl-carrier-protein] 4'-pantetheine-phosphohydrolase | H2O + holo-[acyl-carrier protein] <-> apo-[acyl-carrier protein] + D-pantetheine 4'-phosphate | intracellular | 3.1.4.14 | SeSA_A0461 or MetaCyc_GH9O_3177_MONOMER | -
CoA:apo-[acyl-carrier-protein] pantetheinephosphotransferase | CoA + apo-[acyl-carrier protein] <-> adenosine 3',5'-bisphosphate + holo-[acyl-carrier protein] | intracellular | 2.7.8.-, 2.7.8.7 | SeSA_A2820 or SeSA_A3775 or MetaCyc_GH9O_347_MONOMER or MetaCyc_GH9O_4438_MONOMER | -
ATP:pantothenate 4'-phosphotransferase | H(+) + D-pantetheine 4'-phosphate + ADP <-> pantetheine + ATP | intracellular | 2.7.1.33, 2.7.1.34 | SeSA_A4350 | -
ATP:pantetheine-4'-phosphate adenylyltransferase | H(+) + ATP + D-pantetheine 4'-phosphate <-> diphosphate(3-) + 3'-dephospho-CoA(2-) | intracellular | 2.7.7.3 | SeSA_A3924 or MetaCyc_GH9O_4613_MONOMER | -
ATP:dephospho-CoA 3'-phosphotransferase | H(+) + CoA + ADP <-> ATP + 3'-dephospho-CoA(2-) | intracellular | 2.7.1.24 | SeSA_A0157 or MetaCyc_GH9O_174_MONOMER | -
Dephospho-CoA nucleotidohydrolase | H2O + 3'-dephospho-CoA(2-) <-> 2 H(+) + AMP + D-pantetheine 4'-phosphate | intracellular | 3.6.1.9 | SeSA_A3924 | -
(R)-4'-Phosphopantothenate:L-cysteine ligase | (R)-4'-phosphopantothenate + L-cysteine zwitterion + CTP(3-) <-> H(+) + diphosphate(3-) + CMP + N-[(R)-4-phosphonatopantothenoyl]-L-cysteinate | intracellular | 6.3.2.5 | MetaCyc_GH9O_4618_MONOMER | -
ATP:pantothenate 4'-phosphotransferase | H(+) + N-[(R)-4-phosphonatopantothenoyl]-L-cysteinate + ADP <-> ATP + N-[(R)-pantothenoyl]-L-cysteinate | intracellular | 2.7.1.33 | SeSA_A4350 | -
ATP:pantothenate 4'-phosphotransferase | H(+) + (R)-4'-phosphopantothenate + ADP <-> ATP + (R)-pantothenate | intracellular | 2.7.1.33 | SeSA_A4350 or MetaCyc_GH9O_5116_MONOMER | -
5,6-Dihydrouracil:NAD+ oxidoreductase | H(+) + NADH(2-) + uracil <-> 5,6-dihydrouracil + NAD(+) | intracellular | 1.3.1.1 | MetaCyc_GH9O_827_MONOMER | -